(bigg2-saur)-(iSB619).seqplus (SystemsBioinformatics/metadraft): Oxidative Phosphorylation
Organism: an organism or community that the file does not name
7 reactions and 13 genes.

1. Catalase, EC 1.11.1.21, 1.11.1.6
   2 Hydrogen peroxide → 2 H2O + O2  (cytosol)
   Genes: SA_RS06645

2. Superoxide dismutase, EC 1.15.1.1
   2 Superoxide anion + 2 H+ → O2 + Hydrogen peroxide  (cytosol)
   Genes: SA_RS07820 or SA_RS00805

3. NADH dehydrogenase (demethylmenaquinone-8 & 0 protons)
   H+ + Nicotinamide adenine dinucleotide - reduced + 2-Demethylmenaquinone 8 → 2-Demethylmenaquinol 8 + Nicotinamide adenine dinucleotide  (cytosol)
   Genes: SA_RS02350 and SA_RS04560 and SA_RS04630 and SA_RS09000 and SA_RS04575 and SA_RS03335

4. NADH dehydrogenase (demethylmenaquinone-8 & 2.8 protons), EC 1.6.5.3
   3.8 H+ [cytosol] + Nicotinamide adenine dinucleotide - reduced [cytosol] + 2-Demethylmenaquinone 8 [cytosol] → 2-Demethylmenaquinol 8 [cytosol] + 2.8 H+ [extracellular space] + Nicotinamide adenine dinucleotide [cytosol]
   Genes: SA_RS02350 and SA_RS04560 and SA_RS04630 and SA_RS09000 and SA_RS04575 and SA_RS03335

5. Nitrate reductase (Menaquinol-8)
   Menaquinol 8 [cytosol] + 2 H+ [cytosol] + Nitrate [cytosol] → H2O [cytosol] + Menaquinone 8 [cytosol] + Nitrite [cytosol] + 2 H+ [extracellular space]
   Genes: SA_RS12530 and SA_RS12535 and SA_RS12525 and SA_RS12520

6. NADH dehydrogenase (menaquinone-8 & 0 protons)
   Menaquinone 8 + H+ + Nicotinamide adenine dinucleotide - reduced → Menaquinol 8 + Nicotinamide adenine dinucleotide  (cytosol)
   Genes: SA_RS02350 and SA_RS04560 and SA_RS04630 and SA_RS09000 and SA_RS04575 and SA_RS03335

7. NADH dehydrogenase (menaquinone-8 & 2 protons), EC 1.6.5.3
   Menaquinone 8 [cytosol] + 3 H+ [cytosol] + Nicotinamide adenine dinucleotide - reduced [cytosol] → Menaquinol 8 [cytosol] + Nicotinamide adenine dinucleotide [cytosol] + 2 H+ [extracellular space]
   Genes: SA_RS02350 and SA_RS04560 and SA_RS04630 and SA_RS09000 and SA_RS04575 and SA_RS03335